protein (wtscott31/megasphaera-mjr8396c-gem): L-valine biosynthesis
Organism: Bifidobacterium adolescentis
21 reactions and 5 genes.

- 2-Oxoglutarate + L-Leucine <-> L-Glutamate + 4MOP in the cytosol. L-Leucine:2-oxoglutarate aminotransferase (EC 2.6.1.42), encoded by WP_003809399.1. KEGG R01090; MetaNetX MNXR96229.
- 2-Oxoglutarate + L-Valine <-> L-Glutamate + 3-Methyl-2-oxobutanoate in the cytosol. L-Valine:2-oxoglutarate aminotransferase (EC 2.6.1.42), encoded by WP_003809399.1. KEGG R01214; MetaNetX MNXR96230.
- 2-Oxoglutarate + L-Isoleucine <-> L-Glutamate + 3MOP in the cytosol. L-Isoleucine:2-oxoglutarate aminotransferase (EC 2.6.1.42), encoded by WP_003809399.1. KEGG R02199; MetaNetX MNXR96228.
- NADP + (2R)-2,3-dihydroxy-3-methylbutanoate <-> H+ + NADPH + (2S)-2-hydroxy-2-methyl-3-oxobutanoate in the cytosol. (R)-2,3-Dihydroxy-3-methylbutanoate:NADP+ oxidoreductase (isomerizing) (EC 1.1.1.86), encoded by WP_003807354.1 or WP_003807355.1.
- TPP + (2S)-2-hydroxy-2-methyl-3-oxobutanoate <-> Pyruvate + 2-Hydroxyethyl-ThPP in the cytosol. (S)-2-Acetolactate pyruvate-lyase (carboxylating) (EC 2.2.1.6), encoded by WP_148304126.1.
- H+ + 2 Pyruvate -> CO2 + ALCTT in the cytosol. pyruvate:pyruvate acetaldehydetransferase (decarboxylating) (EC 2.2.1.6), encoded by WP_148304126.1. KEGG R00006; MetaNetX MNXR106335.
- ALCTT + TPP <-> Pyruvate + 2-Hydroxyethyl-ThPP in the cytosol. 2-Acetolactate pyruvate-lyase (carboxylating) (EC 2.2.1.6), encoded by WP_148304126.1. KEGG R03050; MetaNetX MNXR107912.
- H+ + Pyruvate + TPP -> CO2 + 2-Hydroxyethyl-ThPP in the cytosol. pyruvate:thiamin diphosphate acetaldehydetransferase (decarboxylating) (EC 2.2.1.6), encoded by WP_148304126.1. KEGG R00014; MetaNetX MNXR102428.
- 2-Hydroxyethyl-ThPP + 2-Oxobutyrate <-> TPP + 2-Aceto-2-hydroxybutanoate in the cytosol. (S)-2-Aceto-2-hydroxybutanoate pyruvate-lyase (carboxylating) (EC 2.2.1.6), encoded by WP_148304126.1.
- 2-Aceto-2-hydroxybutanoate <-> (R)-3-Hydroxy-3-methyl-2-oxopentanoate in the cytosol. (S)-2-Aceto-2-hydroxybutanoate:NADP+ oxidoreductase (isomerizing) (EC 1.1.1.86), encoded by WP_003807354.1 or WP_003807355.1.
- NADP + 2,3-Dihydroxy-3-methylvalerate <-> H+ + NADPH + (R)-3-Hydroxy-3-methyl-2-oxopentanoate in the cytosol. (R)-2,3-Dihydroxy-3-methylpentanoate:NADP+ oxidoreductase (isomerizing) (EC 1.1.1.86), encoded by WP_003807354.1 or WP_003807355.1.
- H+ + NADPH + 2-Aceto-2-hydroxybutanoate <-> NADP + 2,3-Dihydroxy-3-methylvalerate in the cytosol. ketol-acid reductoisomerase (2-Acetolactate) (EC 1.1.1.86), encoded by WP_003807354.1 or WP_003807355.1.
- 2,3-Dihydroxy-3-methylvalerate -> H2O + 3MOP in the cytosol. (R)-2,3-Dihydroxy-3-methylpentanoate hydro-lyase (EC 4.2.1.9), encoded by WP_003808620.1.
- 2,3-Dihydroxy-3-methylvalerate -> H2O + (R)-2-Oxo-3-methylpentanoate in the cytosol. dihydroxy-acid dehydratase (2,3-dihydroxy-3-methylpentanoate) (EC 4.2.1.9), encoded by WP_003808620.1.
- H+ + Pyruvate + 2-Oxobutyrate -> CO2 + 2-Aceto-2-hydroxybutanoate in the cytosol. pyruvate:2-oxobutanoate acetaldehydetransferase (decarboxylating) (EC 2.2.1.6), encoded by WP_148304126.1.
- H+ + 2 Pyruvate -> CO2 + (2S)-2-hydroxy-2-methyl-3-oxobutanoate in the cytosol. pyruvate:pyruvate acetaldehydetransferase (decarboxylating) (EC 2.2.1.6), encoded by WP_148304126.1.
- (2S)-2-hydroxy-2-methyl-3-oxobutanoate <-> 2-Oxo-3-hydroxyisovalerate in the cytosol. (S)-2-Acetolactate methylmutase (EC 1.1.1.86), encoded by WP_003807354.1 or WP_003807355.1.
- NADP + 2,3-Dihydroxy-isovalerate <-> H+ + NADPH + 2-Oxo-3-hydroxyisovalerate in the cytosol. (R)-2,3-Dihydroxy-3-methylbutanoate:NADP+ oxidoreductase (isomerizing) (EC 1.1.1.86), encoded by WP_003807354.1 or WP_003807355.1.
- H+ + ALCTT + NADPH -> NADP + 2,3-Dihydroxy-isovalerate in the cytosol. 2,3-Dihydroxy-3-methylbutanoate:NADP+ oxidoreductase (isomerizing) (EC 1.1.1.86), encoded by WP_003807354.1 or WP_003807355.1. KEGG R03051; MetaNetX MNXR107913.
- 2,3-Dihydroxy-isovalerate -> H2O + 3-Methyl-2-oxobutanoate in the cytosol. 2,3-Dihydroxy-3-methylbutanoate hydro-lyase (EC 4.2.1.9), encoded by WP_003808620.1. KEGG R01209; MetaNetX MNXR106867.
- (2R)-2,3-dihydroxy-3-methylbutanoate -> H2O + 3-Methyl-2-oxobutanoate in the cytosol. (R)-2,3-Dihydroxy-3-methylbutanoate hydro-lyase (EC 4.2.1.9), encoded by WP_003808620.1.